Folate biosynthesis in Prochlorococcus marinus str. MIT 9515
Subsystem of KBase model GCF_000015665.1, a genome-scale metabolic model of Prochlorococcus marinus str. MIT 9515. It holds 16 reactions and 10 genes.
The model file names no subsystems; reactions are grouped by the subsystem or pathway that their identifiers have in BiGG, VMH, KEGG or MetaCyc, so a group may be only a fragment of its pathway.

reaction | equation | compartment | EC | gene rule | PMID
rxn01324_c0: Tetrahydrobiopterin:NADP+ oxidoreductase | NADP + Tetrahydrobiopterin <-> NADPH + H+ + 6-Lactoyl-5,6,7,8-tetrahydropterin | cytosol | 1.1.1.153 | P9515_RS02970 | -
rxn02985_c0: 6-Lactoyl-5,6,7,8-tetrahydropterin:NADP+ 2'-oxidoreductase | NADP + 6-Lactoyl-5,6,7,8-tetrahydropterin <-> NADPH + H+ + 6-Pyruvoyltetrahydropterin | cytosol | 1.1.1.153, 1.1.1.220 | P9515_RS02970 | -
rxn02986_c0: 2-amino-4-hydroxy-6-(erythro-1,2,3-trihydroxypropyl) dihydropteridine triphosphate lyase | 7,8-Dihydroneopterin 3'-triphosphate <-> Triphosphate + 6-Pyruvoyltetrahydropterin | cytosol | 4.2.3.12 | P9515_RS00580 | -
rxn01257_c0: chorismate:L-glutamine aminotransferase | L-Glutamine + Chorismate <-> L-Glutamate + ADC | cytosol | 2.6.1.85 | P9515_RS01040 or P9515_RS01040 or P9515_RS09050 | -
rxn01603_c0: 7,8-dihydropteroate:L-glutamate ligase (ADP-forming) | ATP + L-Glutamate + Dihydropteroate -> ADP + Phosphate + H+ + Dihydrofolate | cytosol | 6.3.2.12, 6.3.2.17 | P9515_RS07060 | -
rxn00689_c0: Tetrahydrofolate:L-glutamate gamma-ligase (ADP-forming) | ATP + L-Glutamate + Tetrahydrofolate -> ADP + Phosphate + H+ + THF-L-glutamate | cytosol | 6.3.2.17 | P9515_RS07060 | -
rxn03841_c0: 4-amino-4-deoxychorismate pyruvate-lyase | ADC -> Pyruvate + H+ + ABEE | cytosol | 4.1.3.38 | P9515_RS09055 | -
rxn02201_c0: 2-amino-4-hydroxy-6-hydroxymethyl-7,8-dihydropteridine-diphosphate:4-aminobenzoate 2-amino-4-hydroxydihydropteridine-6-methenyltransferase | ABEE + 2-Amino-4-hydroxy-6-hydroxymethyl-7-8-dihydropteridinediphosphate -> PPi + H+ + Dihydropteroate | cytosol | 2.5.1.15 | folP | -
rxn02200_c0: 2-amino-4-hydroxy-6-hydroxymethyl-7,8-dihydropteridine:4-aminobenzoate 2-amino-4-hydroxydihydropteridine-6-methenyltransferase | ABEE + 6-hydroxymethyl dihydropterin <-> H2O + Dihydropteroate | cytosol | 2.5.1.15 | folP | -
rxn00302_c0: GTP 8,9-hydrolase | H2O + GTP -> Formamidopyrimidine nucleoside triphosphate | cytosol | 3.5.4.16 | folE | -
rxn03419_c0: formamidopyrimidine nucleoside triphosphate amidohydrolase | H2O + Formamidopyrimidine nucleoside triphosphate <-> Formate + H+ + 2,5-Diaminopyrimidine nucleoside triphosphate | cytosol | 3.5.4.16 | folE | -
rxn03421_c0: 2,5-Diaminopyrimidine nucleoside triphosphate mutase | 2,5-Diaminopyrimidine nucleoside triphosphate <-> 2,5-Diamino-6-(5'-triphosphoryl-3',4'-trihydroxy-2'-oxopentyl)- amino-4-oxopyrimidine | cytosol | 3.5.4.16 | folE | -
rxn03174_c0: 2-Amino-4-hydroxy-6-(erythro-1,2,3-trihydroxypropyl) dihydropteridine triphosphate hydrolase | 2,5-Diamino-6-(5'-triphosphoryl-3',4'-trihydroxy-2'-oxopentyl)- amino-4-oxopyrimidine -> H2O + 7,8-Dihydroneopterin 3'-triphosphate | cytosol | 3.5.4.16 | folE | -
rxn03167_c0: 2-Amino-4-hydroxy-6-(erythro-1,2,3-trihydroxypropyl) dihydropteridine triphosphate phosphohydrolase (alkaline optimum) | 3 H2O + 7,8-Dihydroneopterin 3'-triphosphate -> 3 Phosphate + 3 H+ + Dihydroneopterin | cytosol | 3.1.3.1 | - | -
rxn02504_c0: 2-amino-4-hydroxy-6-(D-erythro-1,2,3-trihydroxypropyl)-7,8-dihydropteridine glycolaldehyde-lyase | Dihydroneopterin <-> Glycolaldehyde + 6-hydroxymethyl dihydropterin | cytosol | 4.1.2.25 | P9515_RS03260 | -
rxn02503_c0: ATP:2-amino-4-hydroxy-6-hydroxymethyl-7,8-dihydropteridine 6'-pyrophosphotransferase | ATP + 6-hydroxymethyl dihydropterin <-> AMP + H+ + 2-Amino-4-hydroxy-6-hydroxymethyl-7-8-dihydropteridinediphosphate | cytosol | 2.7.6.3 | folK | -